Anaplerotic Reactions in an organism or community that the file does not name
Subsystem of GCF_964252475.1 (pascalaldo/bigg_models_data), a genome-scale metabolic model of an organism or community that the file does not name. It holds 3 reactions and 3 genes.
The model file names no subsystems; reactions are grouped by the subsystem or pathway that their identifiers have in BiGG, VMH, KEGG or MetaCyc, so a group may be only a fragment of its pathway.

1. Malic enzyme (NAD) (ME1), EC 1.1.1.38, 1.1.1.39
   L-Malate + Nicotinamide adenine dinucleotide => CO2 + Nicotinamide adenine dinucleotide - reduced + Pyruvate  (cytosol)
   Genes: CLOINNGCF_964252475_11450
   Rhea 12653, 12654; KEGG R00214; MetaNetX MNXR101446

2. Malic enzyme (NADP) (ME2), EC 1.1.1.40
   L-Malate + Nicotinamide adenine dinucleotide phosphate => CO2 + Nicotinamide adenine dinucleotide phosphate - reduced + Pyruvate  (cytosol)
   Genes: CLOINNGCF_964252475_11450
   Rhea 18253, 18254; KEGG R00216; MetaNetX MNXR101443

3. Inorganic diphosphatase (PPA), EC 3.6.1.1
   H2O + Diphosphate => H+ + 2 Phosphate  (cytosol)
   Genes: CLOINNGCF_964252475_11270 or CLOINNGCF_964252475_17085
   Rhea 24576, 24577; KEGG R00004; MetaNetX MNXR100808

Genes: CLOINNGCF_964252475_11450, CLOINNGCF_964252475_11270, CLOINNGCF_964252475_17085